Geraniol degradation in Mycobacterium tuberculosis K
Subsystem of 1249615.4 (emmamglass/PATHGENN), a genome-scale metabolic model of Mycobacterium tuberculosis K. It holds 5 reactions and 22 genes.
The model file names no subsystems; reactions are grouped by the subsystem or pathway that their identifiers have in BiGG, VMH, KEGG or MetaCyc, so a group may be only a fragment of its pathway.
Identifiers like mtu:Rv0673 are KEGG genes, often of other species, which seem to stand in for this genome's matching genes.

1. 3-hydroxy-5-methylhex-4-enoyl-CoA hydro-lyase, EC 4.2.1.-, 4.2.1.17
   (2E)-5-Methylhexa-2,4-dienoyl-CoA + H2O <-> 3-Hydroxy-5-methylhex-4-enoyl-CoA  (cytosol)
   Genes: mtu:Rv0673 or mtu:Rv2486 or mtu:Rv1070c or mtu:Rv1935c or mtu:Rv1141c or mtu:Rv0456c or stri:C7M71_000520 or mtu:Rv1071c or mtu:Rv0222 or mtu:Rv0971c or mtu:Rv1472 or mtu:Rv0675 or mtu:Rv0860 or mtu:Rv1142c or mtu:Rv2679 or mte:CCDC5079_2592 or mtu:Rv0632c or mtu:Rv0905

2. 3-hydroxy-5-methylhex-4-enoyl-CoA:NAD+ oxidoreductase, EC 1.1.1.35
   NAD + 3-Hydroxy-5-methylhex-4-enoyl-CoA <-> 5-Methyl-3-oxo-4-hexenoyl-CoA + NADH + H+  (cytosol)
   Genes: mtu:Rv0860

3. 3-methylcrotonyl-CoA:acetyl-CoA C-acyltransferase, EC 2.3.1.-, 2.3.1.16
   5-Methyl-3-oxo-4-hexenoyl-CoA + CoA <-> Acetyl-CoA + Dimethylacryloyl-CoA  (cytosol)
   Genes: mte:CCDC5079_2559 or blut:EW640_07480

4. 7-methyl-3-oxo-6-octenoyl-CoA:acetyl-CoA C-acyltransferase, EC 2.3.1.-, 2.3.1.16
   7-Methyl-3-oxo-6-octenoyl-CoA + CoA <-> 5-Methylhex-4-enoyl-CoA + Acetyl-CoA  (cytosol)
   Genes: mte:CCDC5079_2559 or blut:EW640_07480

5. citronellyl-CoA ligase, EC 6.2.1.-
   Citronellate + ATP + CoA -> Citronellyl-CoA + PPi + AMP + H+  (cytosol)
   Genes: pfe:PSF113_4267 or saln:SALB1_1781